Cardiolipin Biosynthesis CL(i-14:0/22:0/23:0/25:0) (SMP0253380, PW255148)

Organism: Homo sapiens
Category: Metabolite Pathway / Metabolic

Description:
Cardiolipin (CL) is an important component of the inner mitochondrial membrane where it constitutes about 20% of the total lipid composition. It is essential for the optimal function of numerous enzymes that are involved in mitochondrial energy metabolism (Wikipedia). Cardiolipin biosynthesis occurs mainly in the mitochondria, but there also exists an alternative synthesis route for CDP-diacylglycerol that takes place in the endoplasmic reticulum. This second route may supplement this pathway. All membrane-localized enzymes are coloured dark green in the image. First, dihydroxyacetone phosphate (or glycerone phosphate) from glycolysis is used by the cytosolic enzyme glycerol-3-phosphate dehydrogenase [NAD(+)] to synthesize sn-glycerol 3-phosphate. Second, the mitochondrial outer membrane enzyme glycerol-3-phosphate acyltransferase esterifies an acyl-group to the sn-1 position of sn-glycerol 3-phosphate to form 1-acyl-sn-glycerol 3-phosphate (lysophosphatidic acid or LPA). Third, the enzyme 1-acyl-sn-glycerol-3-phosphate acyltransferase converts LPA into phosphatidic acid (PA or 1,2-diacyl-sn-glycerol 3-phosphate) by esterifying an acyl-group to the sn-2 position of the glycerol backbone. PA is then transferred to the inner mitochondrial membrane to continue cardiolipin synthesis. Fourth, magnesium-dependent phosphatidate cytidylyltransferase catalyzes the conversion of PA into CDP-diacylglycerol. Fifth, CDP-diacylglycerol--glycerol-3-phosphate 3-phosphatidyltransferase synthesizes phosphatidylglycerophosphate (PGP). Sixth, phosphatidylglycerophosphatase and protein-tyrosine phosphatase dephosphorylates PGP to form phosphatidylglycerol (PG). Last, cardiolipin synthase catalyzes the synthesis of cardiolipin by transferring a phosphatidyl group from a second CDP-diacylglycerol to PG. It requires a divalent metal cation cofactor.

Proteins:
Glycerol-3-phosphate dehydrogenase [NAD(+)], cytoplasmic (GPD1, P21695); 1-Acyl-sn-glycerol-3-phosphate acyltransferase epsilon (AGPAT5, Q9NUQ2); Phosphatidate cytidylyltransferase 2 (CDS2, O95674); CDP-diacylglycerol--glycerol-3-phosphate 3-phosphatidyltransferase, mitochondrial (PGS1, Q32NB8); Phosphatidylglycerophosphatase and protein-tyrosine phosphatase 1 (PTPMT1, Q8WUK0); Cardiolipin synthase (CRLS1, Q9UJA2); Glycerol-3-phosphate acyltransferase

Genes in the diagram:
GPAM

Metabolites:
Coenzyme A; Cytidine monophosphate; Cytidine triphosphate; Dihydroxyacetone phosphate; Docosanoyl-CoA; Glycerol 3-phosphate; Hydrogen Ion; Isotetradecanoyl-CoA; LysoPA(i-14:0/0:0); NAD; NADH; PG(16:0/16:0); Phosphate; Pyrophosphate; Water

Reactions among these elements:
1. Dihydroxyacetone phosphate + NADH => Glycerol 3-phosphate + NAD; enzyme: Glycerol-3-phosphate dehydrogenase [NAD(+)], cytoplasmic (GPD1)
2. Isotetradecanoyl-CoA + Glycerol 3-phosphate => Coenzyme A + LysoPA(i-14:0/0:0); enzyme: Glycerol-3-phosphate acyltransferase (GPAM)

References:
PMID 16678169, PMID 21173190, PMID 22409430, PMID 18238778, PMID 16460752, PMID 24549054, PMID 7772607, PMID 14702039, PMID 17974005